One subsystem of XR_RA (itsamit/BovineGut), a genome-scale metabolic model of an organism or community that the file does not name: 3 reactions and 3 genes.
The model file names no subsystems; reactions are grouped by the subsystem or pathway that their identifiers have in BiGG, VMH, KEGG or MetaCyc, so a group may be only a fragment of its pathway.

1. 4-hydroxy-5-phenyltetrahydro-1,3-oxazin-2-one:NAD+ oxidoreductase, EC 1.1.1.1
   4-Hydroxy-5-phenyltetrahydro-1,3-oxazin-2-one + NAD <=> 5-Phenyl-1,3-oxazinane-2,4-dione + NADH + H+  (c0ra)
   Genes: fig|6666666.1104744.peg.3680 or fig|6666666.1104744.peg.3371 or fig|6666666.1104744.peg.3437

2. alcophosphamide:NAD+ oxidoreductase, EC 1.1.1.1
   Aldophosphamide + NADH + H+ <=> Alcophosphamide + NAD  (c0ra)
   Genes: fig|6666666.1104744.peg.3371 or fig|6666666.1104744.peg.3437 or fig|6666666.1104744.peg.3680

3. 2-phenyl-1,3-propanediol monocarbamate:NAD+ oxidoreductase, EC 1.1.1.1
   2-Phenyl-1,3-propanediol monocarbamate + NAD <=> 3-Carbamoyl-2-phenylpropionaldehyde + NADH + H+  (c0ra)
   Genes: fig|6666666.1104744.peg.3680 or fig|6666666.1104744.peg.3437 or fig|6666666.1104744.peg.3371

Subsystem: Drug metabolism - cytochrome P450